KBase model GCF_000299095.1: Vitamin B6 metabolism
Organism: alpha proteobacterium HIMB5
7 reactions and 5 genes.
The model file names no subsystems; reactions are grouped by the subsystem or pathway that their identifiers have in BiGG, VMH, KEGG or MetaCyc, so a group may be only a fragment of its pathway.

1. pyridoxine 5'-phosphate synthase (rxn04070_c0), EC 2.6.99.2
   1-deoxy-D-xylulose5-phosphate + 3-Amino-2-oxopropyl phosphate → 2 H2O + Phosphate + H+ + Pyridoxine phosphate  (cytosol)
   Genes: HIMB5_RS03490

2. Pyridoxine 5-phosphate:oxygen oxidoreductase (deaminating) (rxn00209_c0), EC 1.4.3.5
   O2 + Pyridoxine phosphate → Pyridoxal phosphate + H2O2  (cytosol)
   Genes: HIMB5_RS05115

3. D-erythrose 4-phosphate:NAD+ oxidoreductase (rxn01331_c0), EC 1.2.1.72
   H2O + NAD + D-Erythrose4-phosphate → NADH + 2 H+ + 4-Phosphoerythronate  (cytosol)
   Genes: HIMB5_RS05265

4. Pyridoxamine-5'-phosphate:oxygen oxidoreductase (deaminating) (rxn00208_c0), EC 1.4.3.5
   H2O + O2 + Pyridoxamine phosphate → NH3 + Pyridoxal phosphate + H2O2  (cytosol)
   Genes: HIMB5_RS05115

5. NAD-dependent threonine 4-phosphate dehydrogenase (rxn03951_c0), EC 1.1.1.262
   NAD + 4-(Phosphonooxy)-threonine ⇌ NADH + H+ + 2-Amino-3-oxo-4-phosphonooxybutyrate  (cytosol)
   Genes: HIMB5_RS01455

6. O-Phospho-4-hydroxy-L-threonine phospho-lyase (adding water) (rxn03446_c0), EC 4.2.3.1
   H2O + 4-(Phosphonooxy)-threonine → Phosphate + 4-Hydroxy-L-threonine  (cytosol)
   Genes: HIMB5_RS00610

7. Pyridoxal 5-phosphate synthase (rxn05144_c0)
   L-Glutamine + Glyceraldehyde3-phosphate + D-Ribulose5-phosphate → 3 H2O + Phosphate + Pyridoxal phosphate + L-Glutamate + H+  (cytosol)